Biosynthesis of secondary metabolites - Micromonas pusilla (part 2 of 3)
KEGG pathway mpp01110
Organism: Micromonas pusilla (Eukaryotes > Plants > Green algae > Mamiellophyceae)
Projected from a reference pathway through KEGG orthologs, so not all of it need apply to this organism.

Phylloquinone biosynthesis, chorismate (+ phytyl-PP) => phylloquinol (module M00932, partly present):
Step 3: 2-Succinyl-5-enolpyruvyl-6-hydroxy-3-cyclohexene-1-carboxylate <=> (1R,6R)-6-Hydroxy-2-succinylcyclohexa-2,4-diene-1-carboxylate. 2-Succinyl-5-enolpyruvyl-6-hydroxy-3-cyclohexene-1-carboxylate <=> (1R,6R)-6-Hydroxy-2-succinylcyclohexa-2,4-diene-1-carboxylate + Pyruvate (R08166, EC 4.2.99.20). Catalysed by isochorismate synthase / 2-succinyl-5-enolpyruvyl-6-hydroxy-3-cyclohexene-1-carboxylate synthase / 2-succinyl-6-hydroxy-2,4-cyclohexadiene-1-carboxylate synthase / o-succinylbenzoate synthase: JGI:MicpuC2_43278.
Step 4: (1R,6R)-6-Hydroxy-2-succinylcyclohexa-2,4-diene-1-carboxylate <=> 2-Succinylbenzoate. 2-Succinylbenzoate + H2O <=> (1R,6R)-6-Hydroxy-2-succinylcyclohexa-2,4-diene-1-carboxylate (R04031, EC 4.2.1.113). Catalysed by isochorismate synthase / 2-succinyl-5-enolpyruvyl-6-hydroxy-3-cyclohexene-1-carboxylate synthase / 2-succinyl-6-hydroxy-2,4-cyclohexadiene-1-carboxylate synthase / o-succinylbenzoate synthase: JGI:MicpuC2_43278.
Step 5: 2-Succinylbenzoate <=> 2-Succinylbenzoyl-CoA. Reaction R04030. No gene is listed for this step.
Step 6: 2-Succinylbenzoyl-CoA <=> 1,4-Dihydroxy-2-naphthoyl-CoA. Reaction R07263. No gene is listed for this step.
Step 7: 1,4-Dihydroxy-2-naphthoyl-CoA <=> 1,4-Dihydroxy-2-naphthoate. Reaction R07262. No gene is listed for this step.
Step 8: 1,4-Dihydroxy-2-naphthoate => 2-Carboxy-1,4-naphthoquinone. Reaction R12254. No gene is listed for this step.
Step 9: 2-Carboxy-1,4-naphthoquinone + Phytyl diphosphate <=> 2-Phytyl-1,4-naphthoquinone. Phytyl diphosphate + 2-Carboxy-1,4-naphthoquinone <=> 2-Phytyl-1,4-naphthoquinone + Diphosphate + CO2 (R12255, EC 2.5.1.130). Catalysed by 2-carboxy-1,4-naphthoquinone phytyltransferase: JGI:MicpuC2_5008 (MICPUCDRAFT_5008).
Step 10: 2-Phytyl-1,4-naphthoquinone <=> Demethylphylloquinol. 2-Phytyl-1,4-naphthoquinone + NADPH + H+ <=> Demethylphylloquinol + NADP+ (R11061, EC 1.6.5.12). Catalysed by demethylphylloquinone reductase: JGI:MicpuC2_47596 (MICPUCDRAFT_47596).
Step 11: Demethylphylloquinol <=> Phylloquinol. Demethylphylloquinol + S-Adenosyl-L-methionine <=> Phylloquinol + S-Adenosyl-L-homocysteine (R04994, EC 2.1.1.329). Catalysed by demethylphylloquinol methyltransferase: JGI:MicpuC2_6421 (MICPUCDRAFT_6421).

Ascorbate biosynthesis, plants, fructose-6P => ascorbate (module M00114, partly present):
Step 1: D-Fructose 6-phosphate <=> D-Mannose 6-phosphate. D-Mannose 6-phosphate <=> D-Fructose 6-phosphate (R00772, EC 5.3.1.8). Catalysed by mannose-6-phosphate isomerase: MICPUCDRAFT_27865.
Step 2: D-Mannose 6-phosphate <=> D-Mannose 1-phosphate (R01818, EC 5.4.2.8). Catalysed by phosphomannomutase: MICPUCDRAFT_13873.
Step 3: D-Mannose 1-phosphate <=> GDP-mannose. Reaction R00885. No gene is listed for this step.
Step 4: GDP-mannose <=> GDP-L-galactose (R00889, EC 5.1.3.18). Catalysed by GDP-D-mannose 3', 5'-epimerase: MICPUCDRAFT_46037.
Step 5: GDP-L-galactose <=> beta-L-Galactose 1-phosphate. GDP-L-galactose + D-Mannose 1-phosphate <=> beta-L-Galactose 1-phosphate + GDP-mannose (R07678, EC 2.7.7.69). Catalysed by GDP-L-galactose phosphorylase: JGI:MicpuC2_63706 (MICPUCDRAFT_63706).
Step 6: beta-L-Galactose 1-phosphate <=> L-Galactose. beta-L-Galactose 1-phosphate + H2O <=> L-Galactose + Orthophosphate (R07674, EC 3.1.3.93). Catalysed by inositol-phosphate phosphatase / L-galactose 1-phosphate phosphatase: MICPUCDRAFT_15690; inositol-phosphate phosphatase / L-galactose 1-phosphate phosphatase / histidinol-phosphatase: MICPUCDRAFT_14899.
Step 7: L-Galactose <=> L-Galactono-1,4-lactone. Reaction R07675. No gene is listed for this step.
Step 8: L-Galactono-1,4-lactone <=> Ascorbate. L-Galactono-1,4-lactone + 2 Ferricytochrome c <=> Ascorbate + 2 Ferrocytochrome c + 2 H+ (R00640, EC 1.3.2.3). Catalysed by L-galactono-1,4-lactone dehydrogenase: MICPUCDRAFT_57072.

Ornithine-ammonia cycle (module M00978, partly present):
Step 1: Ammonia <=> L-Glutamine. ATP + L-Glutamate + Ammonia <=> ADP + Orthophosphate + L-Glutamine (R00253, EC 6.3.1.2). Catalysed by glutamine synthetase: GLN (MICPUCDRAFT_30309), JGI:MicpuC2_4228 (MICPUCDRAFT_4228), GLNA (MICPUCDRAFT_55724).
Step 2: L-Glutamine <=> Carbamoyl phosphate. 2 ATP + L-Glutamine + HCO3- + H2O <=> 2 ADP + Orthophosphate + L-Glutamate + Carbamoyl phosphate (R00575, EC 6.3.5.5). Catalysed by carbamoyl-phosphate synthase large subunit: MICPUCDRAFT_16722; carbamoyl-phosphate synthase small subunit: MICPUCDRAFT_46001.
Step 3: Carbamoyl phosphate <=> L-Citrulline. Carbamoyl phosphate + L-Ornithine <=> Orthophosphate + L-Citrulline (R01398, EC 2.1.3.3). Catalysed by ornithine carbamoyltransferase: MICPUCDRAFT_25133.
Step 4: L-Citrulline <=> N-(L-Arginino)succinate. ATP + L-Citrulline + L-Aspartate <=> AMP + Diphosphate + N-(L-Arginino)succinate (R01954, EC 6.3.4.5). Catalysed by argininosuccinate synthase: MICPUCDRAFT_45942.
Step 5: N-(L-Arginino)succinate <=> L-Arginine. N-(L-Arginino)succinate <=> Fumarate + L-Arginine (R01086, EC 4.3.2.1). Catalysed by argininosuccinate lyase: MICPUCDRAFT_12633.
Step 6: L-Arginine <=> CO2 + Ammonia. Reaction R13308. No gene is listed for this step.

Glyoxylate cycle (module M00012, partly present):
Step 1: Acetyl-CoA + Oxaloacetate <=> Citrate. Citrate + CoA <=> Acetyl-CoA + H2O + Oxaloacetate (R00351, EC 2.3.3.1). Catalysed by citrate synthase: JGI:MicpuC2_43905 (MICPUCDRAFT_43905), JGI:MicpuC2_54016 (MICPUCDRAFT_54016).
Step 2: Citrate <=> cis-Aconitate. Citrate <=> cis-Aconitate + H2O (R01325, EC 4.2.1.3). Catalysed by aconitate hydratase: JGI:MicpuC2_70903 (MICPUCDRAFT_70903).
Step 3: cis-Aconitate <=> Isocitrate. Isocitrate <=> cis-Aconitate + H2O (R01900, EC 4.2.1.3). Catalysed by aconitate hydratase: JGI:MicpuC2_70903.
Step 4: Isocitrate <=> Glyoxylate. Reaction R00479. No gene is listed for this step.
Step 5: Acetyl-CoA + Glyoxylate => (S)-Malate. Reaction R00472 or R00473 then R10612. No gene is listed for this step.
Step 6: (S)-Malate <=> Oxaloacetate. (S)-Malate + NAD+ <=> Oxaloacetate + NADH + H+ (R00342, EC 1.1.1.37). Catalysed by malate dehydrogenase: MICPUCDRAFT_49609; malate dehydrogenase: MICPUCDRAFT_37587, MICPUCDRAFT_45425, MDH (MICPUCDRAFT_63993).

Pantothenate biosynthesis, valine/L-aspartate => pantothenate (module M00119, partly present):
Step 1: L-Valine <=> 3-Methyl-2-oxobutanoic acid. Reaction R01214 (JGI:MicpuC2_47963, JGI:MicpuC2_49600), as in step 5 of module M00019.
Step 2: 3-Methyl-2-oxobutanoic acid <=> 2-Dehydropantoate. 5,10-Methylenetetrahydrofolate + 3-Methyl-2-oxobutanoic acid + H2O <=> Tetrahydrofolate + 2-Dehydropantoate (R01226, EC 2.1.2.11). Catalysed by 3-methyl-2-oxobutanoate hydroxymethyltransferase: MICPUCDRAFT_34318.
Step 3: 2-Dehydropantoate <=> (R)-Pantoate. Reaction R02472. No gene is listed for this step.
Step 4: New starting compound: L-Aspartate <=> beta-Alanine. L-Aspartate <=> beta-Alanine + CO2 (R00489, EC 4.1.1.15). Catalysed by glutamate decarboxylase: MICPUCDRAFT_25911.
Step 5: (R)-Pantoate + beta-Alanine <=> Pantothenate. ATP + (R)-Pantoate + beta-Alanine <=> AMP + Diphosphate + Pantothenate (R02473, EC 6.3.2.1). Catalysed by pantoate--beta-alanine ligase: MICPUCDRAFT_15500.

Trehalose biosynthesis, D-glucose-1P => trehalose (module M00565, partly present):
Step 1: D-Glucose 1-phosphate <=> ADP-glucose. ATP + D-Glucose 1-phosphate <=> Diphosphate + ADP-glucose (R00948, EC 2.7.7.27). Catalysed by glucose-1-phosphate adenylyltransferase: ADG2A (MICPUCDRAFT_31569), ADG1 (MICPUCDRAFT_49393), ADG2B (MICPUCDRAFT_70773).
Step 2: ADP-glucose <=> Amylose. ADP-glucose + Amylose <=> ADP + Amylose (R02421, EC 2.4.1.21, 2.4.1.242). Catalysed by starch synthase: SSIB (MICPUCDRAFT_1440), SSIIA (MICPUCDRAFT_29784), SSIIIA (MICPUCDRAFT_33450), SSIIIB (MICPUCDRAFT_36395), SSIIB (MICPUCDRAFT_44605), SSIV (MICPUCDRAFT_46038), SSIA (MICPUCDRAFT_47271), SSIIIC (MICPUCDRAFT_51899); granule-bound starch synthase: GBSSI (MICPUCDRAFT_49698).
Step 3: Amylose <=> Starch (R02110, EC 2.4.1.18). Catalysed by 1,4-alpha-glucan branching enzyme: SBEI (MICPUCDRAFT_19221), SBEIIB (MICPUCDRAFT_44337), SBEIIA (MICPUCDRAFT_49461).
Step 4: Starch <=> Maltodextrin. Starch + n H2O <=> (n+1) Maltodextrin (R11261, EC 3.2.1.68). Catalysed by isoamylase: ISA3 (MICPUCDRAFT_45924), ISA1 (MICPUCDRAFT_70243).
Step 5: Maltodextrin <=> 1-alpha-D-[(1->4)-alpha-D-Glucosyl](n-1)-alpha-D-glucopyranoside. Reaction R01824. No gene is listed for this step.
Step 6: 1-alpha-D-[(1->4)-alpha-D-Glucosyl](n-1)-alpha-D-glucopyranoside <=> alpha,alpha-Trehalose. Reaction R11256. No gene is listed for this step.

Phenylalanine biosynthesis, chorismate => phenylpyruvate => phenylalanine (module M00024, partly present):
Step 1: Chorismate <=> Prephenate. Reaction R01715 (MICPUCDRAFT_5447), as in step 1 of module M00040.
Step 2: Prephenate <=> Phenylpyruvate. Prephenate <=> Phenylpyruvate + H2O + CO2 (R01373, EC 4.2.1.51, 4.2.1.91). Catalysed by arogenate/prephenate dehydratase: MICPUCDRAFT_13723.
Step 3: Phenylpyruvate <=> L-Phenylalanine. L-Phenylalanine + 2-Oxoglutarate <=> Phenylpyruvate + L-Glutamate (R00694, EC 2.6.1.1, 2.6.1.5, 2.6.1.9). Catalysed by aspartate aminotransferase, chloroplastic: ASP1 (MICPUCDRAFT_30404); tyrosine aminotransferase: TAT (MICPUCDRAFT_25369); histidinol-phosphate aminotransferase: MICPUCDRAFT_49460; bifunctional aspartate aminotransferase and glutamate/aspartate-prephenate aminotransferase: ASP2.

Ethylene biosynthesis, methionine => ethylene (module M00368, partly present):
Step 1: L-Methionine <=> S-Adenosyl-L-methionine. Orthophosphate + Diphosphate + S-Adenosyl-L-methionine <=> ATP + L-Methionine + H2O (R00177, EC 2.5.1.6). Catalysed by S-adenosylmethionine synthetase: MICPUCDRAFT_49687.
Step 2: S-Adenosyl-L-methionine <=> 1-Aminocyclopropane-1-carboxylate. S-Adenosyl-L-methionine <=> 1-Aminocyclopropane-1-carboxylate + 5'-Methylthioadenosine (R00179, EC 4.4.1.14). Catalysed by 1-aminocyclopropane-1-carboxylate synthase: MICPUCDRAFT_16049.
Step 3: 1-Aminocyclopropane-1-carboxylate <=> Ethylene. Reaction R07214. No gene is listed for this step.

Plastoquinone biosynthesis, homogentisate + solanesyl-PP => plastoquinol (module M00933, partly present):
Step 1: Homogentisate + all-trans-Nonaprenyl diphosphate <=> 2-Methyl-6-solanyl-1,4-benzoquinol. Homogentisate + all-trans-Nonaprenyl diphosphate <=> 2-Methyl-6-solanyl-1,4-benzoquinol + Diphosphate + CO2 (R08782, EC 2.5.1.117). Catalysed by homogentisate solanesyltransferase: JGI:MicpuC2_58789 (MICPUCDRAFT_58789).
Step 2: 2-Methyl-6-solanyl-1,4-benzoquinol <=> Plastoquinol-9. S-Adenosyl-L-methionine + 2-Methyl-6-solanyl-1,4-benzoquinol <=> S-Adenosyl-L-homocysteine + Plastoquinol-9 (R10709, EC 2.1.1.295). Catalysed by MPBQ/MSBQ methyltransferase: JGI:MicpuC2_34256, JGI:MicpuC2_49396.

Lutein biosynthesis, plants, lycopene => lutein (module M01040, partly present):
Step 1: Lycopene <=> delta-Carotene. Reaction R06963. No gene is listed for this step.
Step 2: delta-Carotene <=> alpha-Carotene. Reaction R06962. No gene is listed for this step.
Step 3: alpha-Carotene <=> Zeinoxanthin. alpha-Carotene + 2 Reduced ferredoxin + H+ + Oxygen <=> Zeinoxanthin + 2 Oxidized ferredoxin + H2O (R07530, EC 1.14.15.24, 1.14.-.-). Catalysed by beta-carotene 3-hydroxylase: CRTR (MICPUCDRAFT_38006); beta-ring hydroxylase: MICPUCDRAFT_57916.
Step 4: Zeinoxanthin <=> Lutein. Zeinoxanthin + [Reduced NADPH---hemoprotein reductase] + Oxygen <=> Lutein + [Oxidized NADPH---hemoprotein reductase] + H2O (R07531, EC 1.14.14.158). Catalysed by carotenoid epsilon hydroxylase: MICPUCDRAFT_32152.

Zeaxanthin biosynthesis, lycopene => beta-carotene => zeaxanthin (module M01045, partly present):
Step 1: Lycopene <=> gamma-Carotene. Reaction R05341. No gene is listed for this step.
Step 2: gamma-Carotene <=> beta-Carotene. Reaction R03824. No gene is listed for this step.
Step 3: beta-Carotene <=> beta-Cryptoxanthin. beta-Carotene + 2 Reduced ferredoxin + H+ + Oxygen <=> beta-Cryptoxanthin + 2 Oxidized ferredoxin + H2O (R07558, EC 1.14.15.24, 1.14.-.-). Catalysed by beta-carotene 3-hydroxylase: CRTR; beta-ring hydroxylase: MICPUCDRAFT_57916.
Step 4: beta-Cryptoxanthin <=> Zeaxanthin. beta-Cryptoxanthin + 2 Reduced ferredoxin + H+ + Oxygen <=> Zeaxanthin + 2 Oxidized ferredoxin + H2O (R07559, EC 1.14.15.24, 1.14.-.-). Catalysed by beta-carotene 3-hydroxylase: CRTR; beta-ring hydroxylase: MICPUCDRAFT_57916.

Further reactions:
* (S)-2,3-Epoxysqualene <=> Cycloartenol (R03200, EC 5.4.99.8). Catalysed by cycloartenol synthase: MICPUCDRAFT_24736.
* Cycloartenol <=> 24-Methylidenecycloartanol. Cycloartenol + S-Adenosyl-L-methionine <=> 24-Methylidenecycloartanol + S-Adenosyl-L-homocysteine (R07481, EC 2.1.1.41). Catalysed by sterol 24-C-methyltransferase: MICPUCDRAFT_50903.
* Cycloeucalenol <=> Obtusifoliol (R03775, EC 5.5.1.9). Catalysed by cycloeucalenol cycloisomerase: MICPUCDRAFT_60333.
* Obtusifoliol <=> 4alpha-Methyl-5alpha-ergosta-8,14,24(28)-trien-3beta-ol. Obtusifoliol + 3 [Reduced NADPH---hemoprotein reductase] + 3 Oxygen <=> 4alpha-Methyl-5alpha-ergosta-8,14,24(28)-trien-3beta-ol + Formate + 3 [Oxidized NADPH---hemoprotein reductase] + 4 H2O (R05731, EC 1.14.14.154). Catalysed by sterol 14alpha-demethylase: MICPUCDRAFT_48300.
* 4alpha-Methyl-5alpha-ergosta-8,14,24(28)-trien-3beta-ol <=> 4alpha-Methylfecosterol. 4alpha-Methyl-5alpha-ergosta-8,14,24(28)-trien-3beta-ol + NADPH + H+ <=> 4alpha-Methylfecosterol + NADP+ (R07483, EC 1.3.1.70). Catalysed by Delta14-sterol reductase: MICPUCDRAFT_31205.
* 24-Methylenelophenol <=> 24-Ethylidenelophenol. S-Adenosyl-L-methionine + 24-Methylenelophenol <=> S-Adenosyl-L-homocysteine + 24-Ethylidenelophenol (R05776, EC 2.1.1.143). Catalysed by 24-methylenesterol C-methyltransferase: MICPUCDRAFT_58178.
* Delta7-Avenasterol <=> 5-Dehydroavenasterol. Delta7-Avenasterol + 2 Ferrocytochrome b5 + Oxygen + 2 H+ <=> 5-Dehydroavenasterol + 2 Ferricytochrome b5 + 2 H2O (R07486, EC 1.14.19.20). Catalysed by Delta7-sterol 5-desaturase: MICPUCDRAFT_55427.
* 5-Dehydroavenasterol <=> Isofucosterol (R07487, EC 1.3.1.21). Catalysed by 7-dehydrocholesterol reductase: MICPUCDRAFT_52902.
* Episterol <=> 5-Dehydroepisterol. Episterol + 2 Ferrocytochrome b5 + Oxygen + 2 H+ <=> 5-Dehydroepisterol + 2 Ferricytochrome b5 + 2 H2O (R07491, EC 1.14.19.20). Catalysed by Delta7-sterol 5-desaturase: MICPUCDRAFT_55427.
* 5-Dehydroepisterol <=> 24-Methylenecholesterol (R07492, EC 1.3.1.21). Catalysed by 7-dehydrocholesterol reductase: MICPUCDRAFT_52902.
* trans,trans-Farnesyl diphosphate <=> Presqualene diphosphate. 2 trans,trans-Farnesyl diphosphate <=> Diphosphate + Presqualene diphosphate (R00702, EC 2.5.1.21). Catalysed by farnesyl-diphosphate farnesyltransferase: MICPUCDRAFT_57124.
* Presqualene diphosphate <=> Squalene. Presqualene diphosphate + NADPH + H+ <=> Diphosphate + Squalene + NADP+ (R02872, EC 2.5.1.21). Catalysed by farnesyl-diphosphate farnesyltransferase: MICPUCDRAFT_57124.
* Squalene <=> (S)-2,3-Epoxysqualene. Squalene + Oxygen + [Reduced NADPH---hemoprotein reductase] <=> (S)-2,3-Epoxysqualene + [Oxidized NADPH---hemoprotein reductase] + H2O (R02874, EC 1.14.14.17). Catalysed by squalene monooxygenase: MICPUCDRAFT_49604.
* Lanosterol <=> 4,4-Dimethyl-5alpha-cholesta-8,14,24-trien-3beta-ol. Lanosterol + 3 [Reduced NADPH---hemoprotein reductase] + 3 Oxygen <=> 4,4-Dimethyl-5alpha-cholesta-8,14,24-trien-3beta-ol + Formate + 3 [Oxidized NADPH---hemoprotein reductase] + 4 H2O (R05640, EC 1.14.14.154). Catalysed by sterol 14alpha-demethylase: MICPUCDRAFT_48300.
* 4,4-Dimethyl-5alpha-cholesta-8,14,24-trien-3beta-ol <=> 14-Demethyllanosterol. 14-Demethyllanosterol + NADP+ <=> 4,4-Dimethyl-5alpha-cholesta-8,14,24-trien-3beta-ol + NADPH + H+ (R05639, EC 1.3.1.70). Catalysed by Delta14-sterol reductase: MICPUCDRAFT_31205.
* Zymosterol <=> Fecosterol. S-Adenosyl-L-methionine + Zymosterol <=> S-Adenosyl-L-homocysteine + Fecosterol (R04427, EC 2.1.1.41). Catalysed by sterol 24-C-methyltransferase: MICPUCDRAFT_50903.
* Ergosta-5,7,22,24(28)-tetraen-3beta-ol <=> Ergosterol. Ergosterol + NADP+ <=> Ergosta-5,7,22,24(28)-tetraen-3beta-ol + NADPH + H+ (R05641, EC 1.3.1.71). Catalysed by Delta24(24(1))-sterol reductase: MICPUCDRAFT_45028.
* OPC8-CoA <=> trans-2-Enoyl-OPC8-CoA. OPC8-CoA + FAD <=> trans-2-Enoyl-OPC8-CoA + FADH2 (R07888, EC 1.3.3.6). Catalysed by acyl-CoA oxidase: MICPUCDRAFT_31340, MICPUCDRAFT_50689.
* trans-2-Enoyl-OPC8-CoA <=> 3-Oxo-OPC8-CoA. 3-Hydroxy-OPC8-CoA <=> trans-2-Enoyl-OPC8-CoA + H2O (R07889, EC 4.2.1.17). Catalysed by enoyl-CoA hydratase/3-hydroxyacyl-CoA dehydrogenase: MICPUCDRAFT_45151.
* trans-2-Enoyl-OPC8-CoA <=> 3-Oxo-OPC8-CoA. 3-Hydroxy-OPC8-CoA + NAD+ <=> 3-Oxo-OPC8-CoA + NADH + H+ (R07890, EC 1.1.1.211, 1.1.1.35). Catalysed by enoyl-CoA hydratase/3-hydroxyacyl-CoA dehydrogenase: MICPUCDRAFT_45151.
* 3-Oxo-OPC8-CoA <=> OPC6-CoA. OPC6-CoA + Acetyl-CoA <=> CoA + 3-Oxo-OPC8-CoA (R07891, EC 2.3.1.16). Catalysed by acetyl-CoA acyltransferase 1: MICPUCDRAFT_44754.
* OPC6-CoA <=> trans-2-Enoyl-OPC6-CoA. OPC6-CoA + FAD <=> trans-2-Enoyl-OPC6-CoA + FADH2 (R07892, EC 1.3.3.6). Catalysed by acyl-CoA oxidase: MICPUCDRAFT_31340, MICPUCDRAFT_50689.
* trans-2-Enoyl-OPC6-CoA <=> 3-Oxo-OPC6-CoA. 3-Hydroxy-OPC6-CoA <=> trans-2-Enoyl-OPC6-CoA + H2O (R07893, EC 4.2.1.17). Catalysed by enoyl-CoA hydratase/3-hydroxyacyl-CoA dehydrogenase: MICPUCDRAFT_45151.
* trans-2-Enoyl-OPC6-CoA <=> 3-Oxo-OPC6-CoA. 3-Hydroxy-OPC6-CoA + NAD+ <=> 3-Oxo-OPC6-CoA + NADH + H+ (R07894, EC 1.1.1.211, 1.1.1.35). Catalysed by enoyl-CoA hydratase/3-hydroxyacyl-CoA dehydrogenase: MICPUCDRAFT_45151.
* 3-Oxo-OPC6-CoA <=> OPC4-CoA. OPC4-CoA + Acetyl-CoA <=> CoA + 3-Oxo-OPC6-CoA (R07895, EC 2.3.1.16). Catalysed by acetyl-CoA acyltransferase 1: MICPUCDRAFT_44754.
* OPC4-CoA <=> trans-2-Enoyl-OPC4-CoA. OPC4-CoA + FAD <=> trans-2-Enoyl-OPC4-CoA + FADH2 (R07896, EC 1.3.3.6). Catalysed by acyl-CoA oxidase: MICPUCDRAFT_31340, MICPUCDRAFT_50689.
* trans-2-Enoyl-OPC4-CoA <=> 3-Oxo-OPC4-CoA. 3-Hydroxy-OPC4-CoA <=> trans-2-Enoyl-OPC4-CoA + H2O (R07897, EC 4.2.1.17). Catalysed by enoyl-CoA hydratase/3-hydroxyacyl-CoA dehydrogenase: MICPUCDRAFT_45151.
* trans-2-Enoyl-OPC4-CoA <=> 3-Oxo-OPC4-CoA. 3-Hydroxy-OPC4-CoA + NAD+ <=> 3-Oxo-OPC4-CoA + NADH + H+ (R07898, EC 1.1.1.211, 1.1.1.35). Catalysed by enoyl-CoA hydratase/3-hydroxyacyl-CoA dehydrogenase: MICPUCDRAFT_45151.
* 3-Oxo-OPC4-CoA <=> (+)-7-Isojasmonic acid CoA. (+)-7-Isojasmonic acid CoA + Acetyl-CoA <=> CoA + 3-Oxo-OPC4-CoA (R07899, EC 2.3.1.16). Catalysed by acetyl-CoA acyltransferase 1: MICPUCDRAFT_44754.
* Acetyl-CoA <=> Acetoacetyl-CoA. 2 Acetyl-CoA <=> CoA + Acetoacetyl-CoA (R00238, EC 2.3.1.16). Catalysed by acetyl-CoA acyltransferase 1: MICPUCDRAFT_44754.
* Isopentenyl phosphate <=> Isopentenyl diphosphate. ATP + Isopentenyl phosphate <=> ADP + Isopentenyl diphosphate (R10093, EC 2.7.4.26). Catalysed by isopentenyl phosphate kinase: MICPUCDRAFT_70280.
* 4-Hydroxybenzoate + all-trans-Polyprenyl diphosphate <=> 4-Hydroxy-3-polyprenylbenzoate. all-trans-Polyprenyl diphosphate + 4-Hydroxybenzoate <=> 4-Hydroxy-3-polyprenylbenzoate + Diphosphate (R05000, EC 2.5.1.39). Catalysed by 4-hydroxybenzoate polyprenyltransferase: JGI:MicpuC2_40479 (MICPUCDRAFT_40479).
* 2-Methoxy-6-all-trans-polyprenyl-1,4-benzoquinol <=> 5-Methoxy-2-methyl-3-(all-trans-polyprenyl)benzene-1,4-diol. S-Adenosyl-L-methionine + 2-Methoxy-6-all-trans-polyprenyl-1,4-benzoquinol <=> S-Adenosyl-L-homocysteine + 5-Methoxy-2-methyl-3-(all-trans-polyprenyl)benzene-1,4-diol (R09737, EC 2.1.1.201). Catalysed by 2-methoxy-6-polyprenyl-1,4-benzoquinol methylase: COQ5 (MICPUCDRAFT_70668).
* Indoleglycerol phosphate <=> Indole. Indoleglycerol phosphate <=> Indole + D-Glyceraldehyde 3-phosphate (R02340, EC 4.2.1.20). Catalysed by tryptophan synthase alpha chain: JGI:MicpuC2_35499; tryptophan synthase beta chain: JGI:MicpuC2_33061.
* Serotonin <=> N-Acetylserotonin. Acetyl-CoA + Serotonin <=> CoA + N-Acetylserotonin (R02911, EC 2.3.1.87). Catalysed by aralkylamine N-acetyltransferase: MICPUCDRAFT_33987, MICPUCDRAFT_6518.
* Canthaxanthin <=> Phoenicoxanthin. Canthaxanthin + 2 Reduced ferredoxin + H+ + Oxygen <=> Phoenicoxanthin + 2 Oxidized ferredoxin + H2O (R07568, EC 1.14.15.24). Catalysed by beta-carotene 3-hydroxylase: CRTR.
* Phoenicoxanthin <=> Astaxanthin. Phoenicoxanthin + 2 Reduced ferredoxin + H+ + Oxygen <=> Astaxanthin + 2 Oxidized ferredoxin + H2O (R07572, EC 1.14.15.24). Catalysed by beta-carotene 3-hydroxylase: CRTR.
* Lycopene <=> 3,4-Dehydrolycopene. Lycopene + Reduced acceptor + Oxygen <=> 3,4-Dehydrolycopene + Acceptor + H2O (R07518, EC 1.3.99.30). Catalysed by phytoene desaturase (3,4-didehydrolycopene-forming): MICPUCDRAFT_36095.
* L-Arogenate <=> L-Phenylalanine. L-Arogenate <=> L-Phenylalanine + H2O + CO2 (R00691, EC 4.2.1.51, 4.2.1.91). Catalysed by arogenate/prephenate dehydratase: MICPUCDRAFT_13723.
* L-Glutamate + L-Cysteine => gamma-L-Glutamyl-L-cysteine. ATP + L-Glutamate + L-Cysteine <=> ADP + Orthophosphate + gamma-L-Glutamyl-L-cysteine (R00894, EC 6.3.2.2). Catalysed by glutamate---cysteine ligase: MICPUCDRAFT_35630.
* trans,trans-Farnesyl diphosphate <=> ditrans,polycis-Polyprenyl diphosphate. trans,trans-Farnesyl diphosphate + n Isopentenyl diphosphate <=> ditrans,polycis-Polyprenyl diphosphate + n Diphosphate (R05556, EC 2.5.1.87). Catalysed by ditrans,polycis-polyprenyl diphosphate synthase: MICPUCDRAFT_5590.
* trans,trans-Farnesyl diphosphate <=> S-Farnesyl protein. trans,trans-Farnesyl diphosphate + Protein-cysteine <=> S-Farnesyl protein + Diphosphate (R09844, EC 2.5.1.58). Catalysed by protein farnesyltransferase subunit beta: MICPUCDRAFT_2945; protein farnesyltransferase/geranylgeranyltransferase type-1 subunit alpha: MICPUCDRAFT_23673.
* S-Farnesyl protein <=> Protein C-terminal S-farnesyl-L-cysteine. S-Farnesyl protein + H2O <=> Protein C-terminal S-farnesyl-L-cysteine + Peptide (R09845, EC 3.4.24.84, 3.4.22.-). Catalysed by intramembrane prenyl-peptidase: MICPUCDRAFT_38670.
* Protein C-terminal S-farnesyl-L-cysteine <=> Protein C-terminal S-farnesyl-L-cysteine methyl ester. S-Adenosyl-L-methionine + Protein C-terminal S-farnesyl-L-cysteine <=> S-Adenosyl-L-homocysteine + Protein C-terminal S-farnesyl-L-cysteine methyl ester (R04496, EC 2.1.1.100). Catalysed by protein-S-isoprenylcysteine O-methyltransferase: ICMT (MICPUCDRAFT_15590).
* Protein C-terminal S-farnesyl-L-cysteine <=> Protein C-terminal S-farnesyl-L-cysteine methyl ester. Protein C-terminal S-farnesyl-L-cysteine + Methanol <=> Protein C-terminal S-farnesyl-L-cysteine methyl ester + H2O (R09846, EC 3.1.1.-). Catalysed by prenylcysteine alpha-carboxyl methylesterase: MICPUCDRAFT_23717.
* Lanosterol <=> 4,4-Dimethyl-5alpha-cholesta-8,14,24-trien-3beta-ol. Lanosterol + 6 Reduced ferredoxin + 6 H+ + 3 Oxygen <=> 4,4-Dimethyl-5alpha-cholesta-8,14,24-trien-3beta-ol + Formate + 6 Oxidized ferredoxin + 4 H2O (R12323, EC 1.14.15.36). Catalysed by sterol 14alpha-demethylase: MICPUCDRAFT_48300.
* Acyl-carrier protein + Malonyl-CoA <=> Malonyl-[acyl-carrier protein]. Malonyl-CoA + Acyl-carrier protein <=> CoA + Malonyl-[acyl-carrier protein] (R01626, EC 2.3.1.39). Catalysed by [acyl-carrier-protein] S-malonyltransferase: MICPUCDRAFT_52886, FABD (MICPUCDRAFT_70649).
* Acetyl-CoA <=> Malonyl-CoA. ATP + Acetyl-CoA + HCO3- <=> ADP + Orthophosphate + Malonyl-CoA (R00742, EC 6.4.1.2). Catalysed by acetyl-CoA carboxylase / biotin carboxylase 2: MICPUCDRAFT_16401; acetyl-CoA carboxylase / biotin carboxylase 1: MICPUCDRAFT_31755.
* Acetaldehyde <=> Acetate. Acetaldehyde + NAD+ + H2O <=> Acetate + NADH + H+ (R00710, EC 1.2.1.3). Catalysed by aldehyde dehydrogenase (NAD+): MICPUCDRAFT_21368, MICPUCDRAFT_55745.
* Acetate <=> Acetyl-CoA. ATP + Acetate + CoA <=> AMP + Diphosphate + Acetyl-CoA (R00235, EC 6.2.1.1). Catalysed by acetyl-CoA synthetase: ACS (MICPUCDRAFT_70212).
* Propanoyl-CoA + Acetyl-CoA <=> 2-Methylacetoacetyl-CoA. Propanoyl-CoA + Acetyl-CoA <=> CoA + 2-Methylacetoacetyl-CoA (R00927, EC 2.3.1.16). Catalysed by acetyl-CoA acyltransferase 1: MICPUCDRAFT_44754.
* Very-long-chain acyl-CoA + Malonyl-CoA <=> Very-long-chain 3-oxoacyl-CoA. Very-long-chain acyl-CoA + Malonyl-CoA <=> Very-long-chain 3-oxoacyl-CoA + CO2 + CoA (R10825, EC 2.3.1.199). Catalysed by elongation of very long chain fatty acids protein 4: MICPUCDRAFT_40609, MICPUCDRAFT_6532.
* Malonyl-CoA <=> Dodecanoyl-[acyl-carrier protein]. Malonyl-CoA + Acetyl-CoA <=> Dodecanoyl-[acyl-carrier protein] (R11671). Catalysed by 3-oxoacyl-[acyl-carrier protein] reductase: MICPUCDRAFT_55323; enoyl-[acyl-carrier protein] reductase I: MICPUCDRAFT_28287; [acyl-carrier-protein] S-malonyltransferase: MICPUCDRAFT_52886, FABD.
* 4-Hydroxybenzoate + all-trans-Nonaprenyl diphosphate <=> 3-Nonaprenyl-4-hydroxybenzoate. all-trans-Nonaprenyl diphosphate + 4-Hydroxybenzoate <=> Diphosphate + 3-Nonaprenyl-4-hydroxybenzoate (R07273, EC 2.5.1.39). Catalysed by 4-hydroxybenzoate polyprenyltransferase: JGI:MicpuC2_40479.
* (9Z,12Z,15Z)-Octadecatrienoic acid <=> Stearidonic acid. (9Z,12Z,15Z)-Octadecatrienoic acid + Reduced acceptor + Oxygen <=> Stearidonic acid + Acceptor + 2 H2O (R07861, EC 1.14.19.-). Catalysed by acyl-CoA 6-desaturase (Delta-6 desaturase): MICPUCDRAFT_32578.
* L-Aspartate <=> Oxaloacetate. L-Aspartate + 2-Oxoglutarate <=> Oxaloacetate + L-Glutamate (R00355, EC 2.6.1.1). Catalysed by aspartate aminotransferase, chloroplastic: ASP1.
* Pyruvate <=> Phosphoenolpyruvate. ATP + Pyruvate <=> ADP + Phosphoenolpyruvate (R00200, EC 2.7.1.40). Catalysed by pyruvate kinase: MICPUCDRAFT_16253, MICPUCDRAFT_19564, MICPUCDRAFT_19660, MICPUCDRAFT_48021, MICPUCDRAFT_49534, MICPUCDRAFT_49922, MICPUCDRAFT_64256.
* Pyruvate <=> Acetyl-CoA. Pyruvate + CoA + NAD+ <=> Acetyl-CoA + CO2 + NADH + H+ (R00209, EC 1.2.1.104). Catalysed by pyruvate dehydrogenase E1 component subunit alpha: MICPUCDRAFT_22101, MICPUCDRAFT_23282; pyruvate dehydrogenase E1 component subunit beta: MICPUCDRAFT_58821; dihydrolipoyl dehydrogenase: DLDH-GCSL, DLDH2-GCSL2; pyruvate dehydrogenase E2 component (dihydrolipoyllysine-residue acetyltransferase): MICPUCDRAFT_25687, MICPUCDRAFT_30461, MICPUCDRAFT_42270.
* Dopamine <=> 3,4-Dihydroxyphenylacetaldehyde. Dopamine + H2O + Oxygen <=> 3,4-Dihydroxyphenylacetaldehyde + Ammonia + Hydrogen peroxide (R04300, EC 1.4.3.21). Catalysed by primary-amine oxidase: JGI:MicpuC2_45402 (MICPUCDRAFT_45402).
* L-Tyrosine <=> 3-(4-Hydroxyphenyl)pyruvate. L-Tyrosine + 2-Oxoglutarate <=> 3-(4-Hydroxyphenyl)pyruvate + L-Glutamate (R00734, EC 2.6.1.1, 2.6.1.5, 2.6.1.9). Catalysed by aspartate aminotransferase, chloroplastic: ASP1; tyrosine aminotransferase: TAT; histidinol-phosphate aminotransferase: MICPUCDRAFT_49460; bifunctional aspartate aminotransferase and glutamate/aspartate-prephenate aminotransferase: ASP2.
* Geranylgeranyl diphosphate <=> Phytyl diphosphate. Geranylgeranyl diphosphate + 3 H+ + 3 NADPH <=> Phytyl diphosphate + 3 NADP+ (R02063, EC 1.3.1.83). Catalysed by geranylgeranyl diphosphate/geranylgeranyl-bacteriochlorophyllide a reductase: MICPUCDRAFT_49640.
* Geranylgeranyl diphosphate <=> all-trans-Nonaprenyl diphosphate. Geranylgeranyl diphosphate + 5 Isopentenyl diphosphate <=> all-trans-Nonaprenyl diphosphate + 5 Diphosphate (R09251, EC 2.5.1.85). Catalysed by all-trans-nonaprenyl-diphosphate synthase: MICPUCDRAFT_23095.
* Dimethylallyl diphosphate <=> tRNA containing 6-isopentenyladenosine. Dimethylallyl diphosphate + tRNA adenine <=> Diphosphate + tRNA containing 6-isopentenyladenosine (R01122, EC 2.5.1.75). Catalysed by tRNA dimethylallyltransferase: MICPUCDRAFT_3167, MICPUCDRAFT_38216.
* Dimethylallyl diphosphate <=> 1-Hydroxy-2-methyl-2-butenyl 4-diphosphate. Dimethylallyl diphosphate + 2 Oxidized ferredoxin + H2O <=> 1-Hydroxy-2-methyl-2-butenyl 4-diphosphate + 2 Reduced ferredoxin + 2 H+ (R08210, EC 1.17.7.4). Catalysed by 4-hydroxy-3-methylbut-2-en-1-yl diphosphate reductase: MICPUCDRAFT_26764.
* L-Glutamate <=> 2-Oxoglutarate. 2 L-Glutamate + NAD+ <=> L-Glutamine + 2-Oxoglutarate + NADH + H+ (R00093, EC 1.4.1.14). Catalysed by glutamate synthase (NADH): GLT (MICPUCDRAFT_57115).
* 2-Oxoglutarate <=> Succinyl-CoA. 2-Oxoglutarate + CoA + NAD+ <=> Succinyl-CoA + CO2 + NADH + H+ (R08549, EC 1.2.1.105). Catalysed by 2-oxoglutarate dehydrogenase E1 component: MICPUCDRAFT_19691, MICPUCDRAFT_35900; dihydrolipoyl dehydrogenase: DLDH-GCSL, DLDH2-GCSL2; 2-oxoglutarate dehydrogenase E2 component (dihydrolipoamide succinyltransferase): MICPUCDRAFT_65465.
* L-Glutamate <=> L-Glutamyl 5-phosphate. ATP + L-Glutamate <=> ADP + L-Glutamyl 5-phosphate (R00239, EC 2.7.2.11). Catalysed by glutamate 5-kinase: MICPUCDRAFT_64664; delta-1-pyrroline-5-carboxylate synthetase: MICPUCDRAFT_30966.
* L-Glutamate <=> N-Acetyl-L-glutamate. Acetyl-CoA + L-Glutamate <=> CoA + N-Acetyl-L-glutamate (R00259, EC 2.3.1.1). Catalysed by glutamate N-acetyltransferase / amino-acid N-acetyltransferase: MICPUCDRAFT_58397; amino-acid N-acetyltransferase: MICPUCDRAFT_45566.
* N-Acetyl-L-glutamate <=> N-Acetyl-L-glutamate 5-phosphate. ATP + N-Acetyl-L-glutamate <=> ADP + N-Acetyl-L-glutamate 5-phosphate (R02649, EC 2.7.2.8). Catalysed by acetylglutamate kinase: MICPUCDRAFT_34118.
* Uroporphyrinogen I <=> Coproporphyrinogen I. Uroporphyrinogen I <=> Coproporphyrinogen I + 4 CO2 (R04972, EC 4.1.1.37). Catalysed by uroporphyrinogen decarboxylase: HEME2, HEME1, HEME4.
* Coproporphyrinogen III <=> Coproporphyrin III. Coproporphyrinogen III + 3 Oxygen <=> Coproporphyrin III + 3 Hydrogen peroxide (R04178, EC 1.3.3.15). Catalysed by protoporphyrinogen/coproporphyrinogen III oxidase: HEMG.
* Protoporphyrin <=> Magnesium protoporphyrin. ATP + Protoporphyrin + Magnesium cation + H2O <=> ADP + Orthophosphate + Magnesium protoporphyrin + 2 H+ (R03877, EC 6.6.1.1). Catalysed by magnesium chelatase subunit H: CHLH2 (MICPUCDRAFT_16188), CHLH1 (MICPUCDRAFT_26233); magnesium chelatase subunit D: MICPUCDRAFT_17386, CHLD1 (MICPUCDRAFT_18092); magnesium chelatase subunit I: CHLL2 (MICPUCDRAFT_22176), CHLL1 (MICPUCDRAFT_49430).
* Magnesium protoporphyrin <=> Magnesium protoporphyrin monomethyl ester. S-Adenosyl-L-methionine + Magnesium protoporphyrin <=> S-Adenosyl-L-homocysteine + Magnesium protoporphyrin monomethyl ester (R04237, EC 2.1.1.11). Catalysed by magnesium-protoporphyrin O-methyltransferase: CHLM (MICPUCDRAFT_57377).
* Magnesium protoporphyrin monomethyl ester <=> 13(1)-Hydroxy-magnesium-protoporphyrin IX 13-monomethyl ester. Magnesium protoporphyrin monomethyl ester + NADPH + H+ + Oxygen <=> 13(1)-Hydroxy-magnesium-protoporphyrin IX 13-monomethyl ester + NADP+ + H2O (R06265, EC 1.14.13.81). Catalysed by magnesium-protoporphyrin IX monomethyl ester (oxidative) cyclase: MICPUCDRAFT_49742.
* 13(1)-Hydroxy-magnesium-protoporphyrin IX 13-monomethyl ester <=> 13(1)-Oxo-magnesium-protoporphyrin IX 13-monomethyl ester. 13(1)-Hydroxy-magnesium-protoporphyrin IX 13-monomethyl ester + NADPH + H+ + Oxygen <=> 13(1)-Oxo-magnesium-protoporphyrin IX 13-monomethyl ester + NADP+ + 2 H2O (R06266, EC 1.14.13.81). Catalysed by magnesium-protoporphyrin IX monomethyl ester (oxidative) cyclase: MICPUCDRAFT_49742.
* 13(1)-Oxo-magnesium-protoporphyrin IX 13-monomethyl ester <=> Divinylprotochlorophyllide. 13(1)-Oxo-magnesium-protoporphyrin IX 13-monomethyl ester + NADPH + H+ + Oxygen <=> Divinylprotochlorophyllide + NADP+ + 2 H2O (R06267, EC 1.14.13.81). Catalysed by magnesium-protoporphyrin IX monomethyl ester (oxidative) cyclase: MICPUCDRAFT_49742.
* Heme <=> Heme O. Heme + H2O + trans,trans-Farnesyl diphosphate <=> Heme O + Diphosphate (R07411, EC 2.5.1.141). Catalysed by heme o synthase: MICPUCDRAFT_34718.
* Heme O <=> Heme A. Heme O + H2O + 2 Acceptor <=> Heme A + 2 Reduced acceptor (R07412, EC 1.17.99.9). Catalysed by heme a synthase: MICPUCDRAFT_3013.
* Heme <=> Biliverdin. Heme + 6 Reduced ferredoxin + 3 Oxygen + 6 H+ <=> Biliverdin + Fe2+ + CO + 6 Oxidized ferredoxin + 3 H2O (R11579, EC 1.14.15.20). Catalysed by heme oxygenase (biliverdin-producing, ferredoxin): HY1 (MICPUCDRAFT_46050).
* 3-Phospho-D-glycerate <=> 3-Phospho-D-glyceroyl phosphate. ATP + 3-Phospho-D-glycerate <=> ADP + 3-Phospho-D-glyceroyl phosphate (R01512, EC 2.7.2.3). Catalysed by phosphoglycerate kinase: MICPUCDRAFT_17660, MICPUCDRAFT_69728.
* 3-Phospho-D-glycerate <=> 3-Phosphonooxypyruvate. 3-Phospho-D-glycerate + NAD+ <=> 3-Phosphonooxypyruvate + NADH + H+ (R01513, EC 1.1.1.95). Catalysed by D-3-phosphoglycerate dehydrogenase / 2-oxoglutarate reductase: JGI:MicpuC2_14394 (MICPUCDRAFT_14394).
* L-Serine <=> Pyruvate. L-Serine <=> Pyruvate + Ammonia (R00220, EC 4.3.1.17, 4.3.1.19). Catalysed by threonine dehydratase: JGI:MicpuC2_14650 (MICPUCDRAFT_14650), JGI:MicpuC2_63278 (MICPUCDRAFT_63278); L-serine/L-threonine ammonia-lyase: JGI:MicpuC2_56717 (MICPUCDRAFT_56717).
* L-Serine <=> O-Phospho-L-serine. O-Phospho-L-serine + H2O <=> L-Serine + Orthophosphate (R00582, EC 3.1.3.3). Catalysed by phosphoserine phosphatase: JGI:MicpuC2_19830 (MICPUCDRAFT_19830).
* O-Phospho-L-serine <=> 3-Phosphonooxypyruvate. O-Phospho-L-serine + 2-Oxoglutarate <=> 3-Phosphonooxypyruvate + L-Glutamate (R04173, EC 2.6.1.52). Catalysed by phosphoserine aminotransferase: JGI:MicpuC2_24522 (MICPUCDRAFT_24522), JGI:MicpuC2_35651 (MICPUCDRAFT_35651).
* L-Cystathionine <=> L-Homocysteine. L-Cystathionine + H2O <=> L-Homocysteine + Ammonia + Pyruvate (R01286, EC 4.4.1.13). Catalysed by cysteine-S-conjugate beta-lyase: MICPUCDRAFT_2994.
* L-Homocysteine <=> L-Methionine. 5-Methyltetrahydrofolate + L-Homocysteine <=> Tetrahydrofolate + L-Methionine (R00946, EC 2.1.1.13). Catalysed by 5-methyltetrahydrofolate--homocysteine methyltransferase: MICPUCDRAFT_45154.
* 2-Oxo-5-methylthiopentanoic acid <=> Homomethionine. 2-Oxo-5-methylthiopentanoic acid + L-Amino acid <=> Homomethionine + 2-Oxo acid (R08622, EC 2.6.1.-). Catalysed by branched-chain amino acid aminotransferase: JGI:MicpuC2_47963, JGI:MicpuC2_49600.
